AGORA2 Bacillus cereus BAG1X1 3: Pyrimidine catabolism
Organism: Bacillus cereus BAG1X1 3
21 reactions and 34 genes.

1. ATP:2-deoxy-5-hydroxymethylcytidine-5-diphosphate phosphotransferase
   2-Deoxy-5-hydroxymethylcytidine-5-diphosphate + ATP ⇌ 2-Deoxy-5-hydroxymethylcytidine-5-triphosphate + ADP  (cytosol)
   Genes: WP_000415879.1

2. Cytosine Deaminase, EC 3.5.4.1
   cytosine + H2O + H+ → Ammonium + uracil  (cytosol)
   Genes: ICG_RS05365
   Rhea 20608; KEGG R00974; MetaNetX MNXR96927

3. Pyrimidine-Nucleoside Phosphorylase (Uracil), EC 2.4.2.2, 2.4.2.3
   phosphate + Uridine ⇌ alpha-D-Ribose 1-phosphate + uracil  (cytosol)
   Genes: WP_001243088.1 or ICG_RS07360 or WP_001983022.1 or ICG_RS18180
   Rhea 24391; KEGG R01876; MetaNetX MNXR103377

4. pyrimidine nucleoside phosphorylase cytosine, EC 2.4.2.2
   cytosine + alpha-D-Ribose 1-phosphate ⇌ Cytidine + phosphate  (cytosol)
   Genes: WP_001983022.1 or ICG_RS18180 or WP_001243088.1 or ICG_RS07360
   MetaNetX MNXR4547

5. Cytidine Deaminase, EC 3.5.4.5
   Cytidine + H2O + H+ → Ammonium + Uridine  (cytosol)
   Genes: (ICG_RS06275 or WP_001086292.1 or WP_000358534.1 or ICG_RS18175) or ICG_RS06870
   Rhea 16072; KEGG R01878; MetaNetX MNXR97039

6. dCTP aminohydrolase (dUMP-forming)
   dCTP + 2 H2O → dUMP + Ammonium + Diphosphate  (cytosol)
   Genes: WP_000358534.1 or ICG_RS18175 or WP_001086292.1 or ICG_RS06275
   MetaNetX MNXR93919

7. 5-Nucleotidase (dUMP), EC 3.1.3.5, 3.1.3.89
   dUMP + H2O → Deoxyuridine + phosphate  (cytosol)
   Genes: ICG_RS12475 or ICG_RS22275 or ICG_RS07285
   Rhea 29358; KEGG R02102; MetaNetX MNXR102028

8. NAD dependent dihydoorotic acid dehydrogenase
   (S)-dihydroorotate + NAD+ → H+ + NADH + Orotate  (cytosol)
   Genes: 1053172.3.1682_10.peg or 1053172.3.1683_11.peg

9. Dihydropyrimidinase (5, 6-Dihydrouracil), EC 3.5.2.2
   5,6-dihydrouracil + H2O → N-carbamoyl-beta-alaninate + H+  (cytosol)
   Genes: ICG_RS15000 or ICG_RS11865 or ICG_RS16690 or ICG_RS11080
   Rhea 16124; KEGG R02269; MetaNetX MNXR97432

10. DUTP Diphosphatase, EC 3.6.1.-, 3.6.1.23, 3.6.1.9
   dUTP + H2O → dUMP + H+ + Diphosphate  (cytosol)
   Genes: (WP_000776946.1 or ICG_RS29320) or (WP_001011951.1 or ICG_RS14900 or WP_000796259.1 or ICG_RS25620 or WP_001279952.1 or ICG_RS23855 or ICG_RS20320 or WP_000010617.1)
   Rhea 10251; KEGG R02100; MetaNetX MNXR97822

11. 5-Methylcytosine aminohydrolase, EC 3.5.4.1
   5-Methylcytosine + H2O + H+ → Ammonium + Thymine  (cytosol)
   Genes: ICG_RS05365
   MetaNetX MNXR83288

12. 5, 6-Dihydrothymine:NAD+ Oxidoreductase, EC 1.3.1.1
   H+ + NADH + Thymine → 5,6-dihydrothymine + NAD+  (cytosol)
   Genes: WP_000335160.1 or ICG_RS13285
   KEGG R01414; MetaNetX MNXR105323

13. Dihydropyrimidinase (Dihydrothymine), EC 3.5.2.2
   5,6-dihydrothymine + H2O → 3-Ureidoisobutyrate + H+  (cytosol)
   Genes: ICG_RS11080 or ICG_RS16690 or ICG_RS11865 or ICG_RS15000
   MetaNetX MNXR97433

14. 5-Nucleotidase (UMP), EC 3.1.3.5
   H2O + UMP → phosphate + Uridine  (cytosol)
   Genes: ICG_RS12475 or ICG_RS22275 or ICG_RS07285
   Rhea 29362; KEGG R00963; MetaNetX MNXR102032

15. 5-Nucleotidase (CMP), EC 3.1.3.5, 3.1.3.91
   CMP + H2O → Cytidine + phosphate  (cytosol)
   Genes: ICG_RS12475 or ICG_RS07285 or ICG_RS22275
   Rhea 29370; KEGG R00511; MetaNetX MNXR102034

16. 5-Nucleotidase (dTMP), EC 3.1.3.35, 3.1.3.5, 3.1.3.89
   dTMP + H2O → phosphate + Thymidine  (cytosol)
   Genes: ICG_RS12475 or ICG_RS22275 or ICG_RS07285
   Rhea 11083; KEGG R01569; MetaNetX MNXR102035

17. 5, 6-Dihydrouracil:NAD+ Oxidoreductase, EC 1.3.1.1
   5,6-dihydrouracil + NAD+ → H+ + NADH + uracil  (cytosol)
   Genes: WP_000335160.1 or ICG_RS13285
   MetaNetX MNXR5810

18. dCMP deaminase irreversible
   dCMP + H2O + H+ → dUMP + Ammonium  (cytosol)
   Genes: ICG_RS06150

19. Deoxycytidine Deaminase, EC 3.5.4.5
   Deoxycytidine + H2O + H+ → Deoxyuridine + Ammonium  (cytosol)
   Genes: (WP_001086292.1 or ICG_RS06275 or ICG_RS18175 or WP_000358534.1) or ICG_RS06870
   Rhea 13436; KEGG R02485; MetaNetX MNXR97207

20. 5-Nucleotidase (dCMP), EC 3.1.3.5, 3.1.3.89
   dCMP + H2O → Deoxycytidine + phosphate  (cytosol)
   Genes: ICG_RS12475 or ICG_RS22275 or ICG_RS07285
   Rhea 29366; KEGG R01664; MetaNetX MNXR102033

21. ATP:Deoxycitidine 5-Phosphotransferase, EC 2.7.1.74
   ATP + Deoxycytidine → ADP + dCMP + H+  (cytosol)
   Genes: WP_001053582.1
   MetaNetX MNXR1459